Valine, leucine, and isoleucine metabolism in an organism or community that the file does not name
Subsystem of E_coli_UTI89 (behzadk/ParaGEM), a genome-scale metabolic model of an organism or community that the file does not name. It holds 16 reactions and 20 genes.
The model file names no subsystems; reactions are grouped by the subsystem or pathway that their identifiers have in BiGG, VMH, KEGG or MetaCyc, so a group may be only a fragment of its pathway.

1. Dihydroxy-acid dehydratase (2,3-dihydroxy-3-methylbutanoate) (DHAD1), EC 4.2.1.9
   (R)-2,3-Dihydroxy-3-methylbutanoate → 3-Methyl-2-oxobutanoate + H2O  (cytosol)
   Genes: ABE09748_1

2. 2-isopropylmalate synthase (IPPS), EC 2.3.3.13
   3-Methyl-2-oxobutanoate + Acetyl-CoA + H2O → 3-Carboxy-3-hydroxy-4-methylpentanoate + CoA + H+  (cytosol)
   Genes: ABE05591_1

3. 2-isopropylmalate hydratase (IPPMIb), EC 4.2.1.33
   2-Isopropylmaleate + H2O ⇌ 3-Carboxy-3-hydroxy-4-methylpentanoate  (cytosol)
   Genes: ABE05588_1 and ABE05589_1

4. Valine transaminase (VALTA), EC 2.6.1.6
   2-Oxoglutarate + L-Valine ⇌ 3-Methyl-2-oxobutanoate + L-Glutamate  (cytosol)
   Genes: ABE09747_1

5. Valine-pyruvate aminotransferase (VPAMTr), EC 2.6.1.66
   3-Methyl-2-oxobutanoate + L-Alanine → Pyruvate + L-Valine  (cytosol)
   Genes: ABE06245_1 or ABE09542_1

6. 2-aceto-2-hydroxybutanoate synthase (ACHBS), EC 2.2.1.6
   2-Oxobutanoate + H+ + Pyruvate → (S)-2-Aceto-2-hydroxybutanoate + CO2  (cytosol)
   Genes: (ABE05595_1 and ABE05596_1) or (ABE09653_1 and ABE09654_1) or (ABE09745_1 and ABE09746_1)

7. Ketol-acid reductoisomerase (2-Acetolactate) (KARA2), EC 1.1.1.86
   (S)-2-Aceto-2-hydroxybutanoate + H+ + NADPH ⇌ (R)-2,3-Dihydroxy-3-methylpentanoate + NADP+  (cytosol)
   Genes: ABE09751_1

8. Dihydroxy-acid dehydratase (2,3-dihydroxy-3-methylpentanoate) (DHAD2), EC 4.2.1.9
   (R)-2,3-Dihydroxy-3-methylpentanoate → (S)-3-Methyl-2-oxopentanoate + H2O  (cytosol)
   Genes: ABE09748_1

9. Isoleucine transaminase (ILETA), EC 2.6.1.42
   2-Oxoglutarate + L-Isoleucine ⇌ (S)-3-Methyl-2-oxopentanoate + L-Glutamate  (cytosol)
   Genes: ABE09747_1

10. Leucine transaminase (irreversible) (LEUTAi), EC 2.6.1.67
   4-Methyl-2-oxopentanoate + L-Glutamate → 2-Oxoglutarate + L-Leucine  (cytosol)
   Genes: ABE09747_1 or ABE10037_1

11. Acetolactate synthase (ACLS), EC 2.2.1.6
   H+ + 2 Pyruvate → (S)-2-Acetolactate + CO2  (cytosol)
   Genes: (ABE05595_1 and ABE05596_1) or (ABE09653_1 and ABE09654_1) or (ABE09745_1 and ABE09746_1)

12. Ketol-acid reductoisomerase (2,3-dihydroxy-3-methylbutanoate) (KARA1), EC 1.1.1.86
   (R)-2,3-Dihydroxy-3-methylbutanoate + NADP+ ⇌ (S)-2-Acetolactate + H+ + NADPH  (cytosol)
   Genes: ABE09751_1

13. 3-isopropylmalate dehydrogenase (IPMD), EC 1.1.1.85
   3-Carboxy-2-hydroxy-4-methylpentanoate + NAD+ → 3-Carboxy-4-methyl-2-oxopentanoate + H+ + NADH  (cytosol)
   Genes: ABE05590_1

14. 2-Oxo-4-methyl-3-carboxypentanoate decarboxylation (OMCDC), EC 1.1.1.85
   3-Carboxy-4-methyl-2-oxopentanoate + H+ → 4-Methyl-2-oxopentanoate + CO2  (cytosol)
   Genes: ABE05590_1 (can also be spontaneous)

15. 3-isopropylmalate dehydratase (IPPMIa), EC 4.2.1.33
   3-Carboxy-2-hydroxy-4-methylpentanoate ⇌ 2-Isopropylmaleate + H2O  (cytosol)
   Genes: ABE05588_1 and ABE05589_1

16. L-threonine deaminase (THRD_L), EC 4.3.1.19
   L-Threonine → 2-Oxobutanoate + Ammonium  (cytosol)
   Genes: ABE07486_1 or ABE08620_1 or ABE08998_1 or ABE09749_1